Pathway: Metabolic pathways - Pseudogulbenkiania sp. NH8B (part 3 of 8)
KEGG pathway pse01100
Organism: Pseudogulbenkiania sp. NH8B (Prokaryotes > Bacteria > Betaproteobacteria > Pseudogulbenkiania)
Genes are placed on KEGG's reference pathway by orthology. The organism may not use every step.

[De novo pyrimidine biosynthesis, glutamine (+ PRPP) => UMP (module M00051, complete in this genome)]
2. Carbamoyl phosphate <=> N-Carbamoyl-L-aspartate. Carbamoyl phosphate + L-Aspartate <=> Orthophosphate + N-Carbamoyl-L-aspartate (R01397, EC 2.1.3.2). Catalysed by aspartate carbamoyltransferase catalytic subunit: NH8B_4063; aspartate carbamoyltransferase regulatory subunit: NH8B_4064.
3. N-Carbamoyl-L-aspartate <=> (S)-Dihydroorotate. (S)-Dihydroorotate + H2O <=> N-Carbamoyl-L-aspartate (R01993, EC 3.5.2.3). Catalysed by dihydroorotase: NH8B_0186.
4. (S)-Dihydroorotate <=> Orotate. (S)-Dihydroorotate + Quinone <=> Orotate + Hydroquinone (R01868, EC 1.3.5.2). Catalysed by dihydroorotate dehydrogenase: NH8B_2922, NH8B_4037.
5. Orotate + 5-Phospho-alpha-D-ribose 1-diphosphate <=> Orotidine 5'-phosphate. Orotidine 5'-phosphate + Diphosphate <=> Orotate + 5-Phospho-alpha-D-ribose 1-diphosphate (R01870, EC 2.4.2.10). Catalysed by orotate phosphoribosyltransferase: NH8B_0305.
6. Orotidine 5'-phosphate <=> UMP. Orotidine 5'-phosphate <=> UMP + CO2 (R00965, EC 4.1.1.23). Catalysed by orotidine-5'-phosphate decarboxylase: NH8B_3222.

[Glyoxylate cycle (module M00012, complete in this genome)]
1. Acetyl-CoA + Oxaloacetate <=> Citrate. Reaction R00351 (NH8B_1011, NH8B_1569), as in step 1 of module M00009.
2. Citrate <=> cis-Aconitate. Reaction R01325 (acnA, acnB), as in step 2 of module M00009.
3. cis-Aconitate <=> Isocitrate. Reaction R01900 (acnA, acnB), as in step 2 of module M00009.
4. Isocitrate <=> Glyoxylate. Isocitrate <=> Succinate + Glyoxylate (R00479, EC 4.1.3.1). Catalysed by isocitrate/methylisocitrate lyase: NH8B_0837.
5. Acetyl-CoA + Glyoxylate <=> (S)-Malate. (S)-Malate + CoA <=> Acetyl-CoA + H2O + Glyoxylate (R00472, EC 2.3.3.9). Catalysed by malate synthase: NH8B_0834.
6. (S)-Malate <=> Oxaloacetate. Reaction R00342 (NH8B_1004), as in step 10 of module M00009.

[Threonine biosynthesis, aspartate => homoserine => threonine (module M00018, complete in this genome)]
1. L-Aspartate <=> 4-Phospho-L-aspartate. Reaction R00480 (NH8B_3369), as in step 1 of module M00016.
2. 4-Phospho-L-aspartate <=> L-Aspartate 4-semialdehyde. Reaction R02291 (NH8B_1494, NH8B_1495), as in step 2 of module M00016.
3. L-Aspartate 4-semialdehyde <=> L-Homoserine. L-Homoserine + NAD+ <=> L-Aspartate 4-semialdehyde + NADH + H+ (R01773, EC 1.1.1.3). Catalysed by homoserine dehydrogenase: NH8B_3379, NH8B_3755. Alternatively: L-Homoserine + NADP+ <=> L-Aspartate 4-semialdehyde + NADPH + H+ (R01775, EC 1.1.1.3). Catalysed by homoserine dehydrogenase: NH8B_3379, NH8B_3755.
4. L-Homoserine <=> O-Phospho-L-homoserine. ATP + L-Homoserine <=> ADP + O-Phospho-L-homoserine (R01771, EC 2.7.1.39). Catalysed by homoserine kinase type II: NH8B_3745.
5. O-Phospho-L-homoserine <=> L-Threonine. O-Phospho-L-homoserine + H2O <=> L-Threonine + Orthophosphate (R01466, EC 4.2.3.1). Catalysed by threonine synthase: NH8B_3378.

[Pyrimidine deoxyribonucleotide biosynthesis, UDP => dTTP (module M00938, complete in this genome)]
1. UDP <=> dUDP. Reaction R02018 (NH8B_1920, NH8B_3204, NH8B_1918), as in step 7 of module M00053.
2. dUDP <=> dUTP. Reaction R02331 (NH8B_3161), as in step 8 of module M00053.
3. dUTP <=> dUMP. dUTP + H2O <=> dUMP + Diphosphate (R02100, EC 3.6.1.23). Catalysed by dUTP diphosphatase: NH8B_3105.
4. dUMP <=> dTMP. dUMP + 5,10-Methylenetetrahydrofolate <=> Dihydrofolate + dTMP (R02101, EC 2.1.1.45). Catalysed by thymidylate synthase: NH8B_3271.
5. dTMP <=> dTDP. ATP + dTMP <=> ADP + dTDP (R02094, EC 2.7.4.9). Catalysed by dTMP kinase: NH8B_0741.
6. dTDP <=> dTTP. ATP + dTDP <=> ADP + dTTP (R02093, EC 2.7.4.6). Catalysed by nucleoside-diphosphate kinase: NH8B_3161.

[Adenine ribonucleotide degradation, AMP => Urate (module M00958, complete in this genome)]
1. AMP <=> IMP. Reaction R00181. No gene is listed for this step.
2. IMP <=> Inosine. IMP + H2O <=> Inosine + Orthophosphate (R01126, EC 3.1.3.5). Catalysed by 5'/3'-nucleotidase: surE (NH8B_0667).
3. From the substrate of step 1: AMP <=> Adenosine. AMP + H2O <=> Adenosine + Orthophosphate (R00183, EC 3.1.3.5). Catalysed by 5'/3'-nucleotidase: surE.
4. Adenosine <=> Inosine. Adenosine + H2O <=> Inosine + Ammonia (R01560, EC 3.5.4.4). Catalysed by purine-nucleoside/S-methyl-5'-thioadenosine phosphorylase / adenosine deaminase: NH8B_1921.
5. Inosine <=> Hypoxanthine. Inosine + Orthophosphate <=> Hypoxanthine + alpha-D-Ribose 1-phosphate (R01863, EC 2.4.2.1). Catalysed by purine-nucleoside/S-methyl-5'-thioadenosine phosphorylase / adenosine deaminase: NH8B_1921; purine/pyrimidine-nucleoside phosphorylase: NH8B_1808.
6. Hypoxanthine <=> Xanthine. Hypoxanthine + NAD+ + H2O <=> Xanthine + NADH + H+ (R01768, EC 1.17.1.4). Catalysed by xanthine dehydrogenase small subunit: xdhA (NH8B_0244); xanthine dehydrogenase large subunit: xdhB (NH8B_0243).
7. Xanthine <=> Urate. Xanthine + NAD+ + H2O <=> Urate + NADH + H+ (R02103, EC 1.17.1.4). Catalysed by xanthine dehydrogenase small subunit: xdhA; xanthine dehydrogenase large subunit: xdhB.

[Guanine ribonucleotide biosynthesis, IMP => GDP,GTP (module M00050, complete in this genome)]
1. IMP <=> Xanthosine 5'-phosphate. IMP + NAD+ + H2O <=> Xanthosine 5'-phosphate + NADH + H+ (R01130, EC 1.1.1.205). Catalysed by IMP dehydrogenase: NH8B_3187.
2. Xanthosine 5'-phosphate <=> GMP. ATP + Xanthosine 5'-phosphate + Ammonia <=> AMP + Diphosphate + GMP (R01230, EC 6.3.5.2). Catalysed by GMP synthase (glutamine-hydrolysing): guaA (NH8B_0324), NH8B_0924, guaA (NH8B_1852). Alternatively: ATP + Xanthosine 5'-phosphate + L-Glutamine + H2O <=> AMP + Diphosphate + GMP + L-Glutamate (R01231, EC 6.3.5.2). Catalysed by GMP synthase (glutamine-hydrolysing): guaA, NH8B_0924.
3. GMP <=> GDP. ATP + GMP <=> ADP + GDP (R00332, EC 2.7.4.8). Catalysed by guanylate kinase: NH8B_3477.
4. GDP <=> GTP. ATP + GDP <=> ADP + GTP (R00330, EC 2.7.4.6). Catalysed by nucleoside-diphosphate kinase: NH8B_3161.

[Pyrimidine ribonucleotide biosynthesis, UMP => UDP/UTP,CDP/CTP (module M00052, complete in this genome)]
1. UMP <=> UDP. ATP + UMP <=> ADP + UDP (R00158, EC 2.7.4.22). Catalysed by uridylate kinase: NH8B_2568.
2. UDP <=> UTP. ATP + UDP <=> ADP + UTP (R00156, EC 2.7.4.6). Catalysed by nucleoside-diphosphate kinase: NH8B_3161.
3. UTP <=> CTP. ATP + UTP + Ammonia <=> ADP + Orthophosphate + CTP (R00571, EC 6.3.4.2). Catalysed by CTP synthase: pyrG (NH8B_0933). Alternatively: ATP + UTP + L-Glutamine + H2O <=> ADP + Orthophosphate + CTP + L-Glutamate (R00573, EC 6.3.4.2). Catalysed by CTP synthase: pyrG.
4. CTP <=> CDP. ATP + CDP <=> ADP + CTP (R00570, EC 2.7.4.6). Catalysed by nucleoside-diphosphate kinase: NH8B_3161.

[ADP-LDmanHep biosynthesis, sedoheptulose-7P => ADP-LDmanHep (module M00064, complete in this genome)]
1. Sedoheptulose 7-phosphate <=> D-glycero-beta-D-manno-Heptose 7-phosphate (R05645, EC 5.3.1.28). Catalysed by D-sedoheptulose 7-phosphate isomerase: NH8B_3804.
2. D-glycero-beta-D-manno-Heptose 7-phosphate <=> D-glycero-beta-D-manno-Heptose 1,7-bisphosphate. ATP + D-glycero-beta-D-manno-Heptose 7-phosphate <=> ADP + D-glycero-beta-D-manno-Heptose 1,7-bisphosphate (R05646, EC 2.7.1.167). Catalysed by D-glycero-beta-D-manno-heptose-7-phosphate kinase: NH8B_3220.
3. D-glycero-beta-D-manno-Heptose 1,7-bisphosphate <=> D-glycero-beta-D-manno-Heptose 1-phosphate. D-glycero-beta-D-manno-Heptose 1,7-bisphosphate + H2O <=> D-glycero-beta-D-manno-Heptose 1-phosphate + Orthophosphate (R05647, EC 3.1.3.82). Catalysed by D-glycero-D-manno-heptose 1,7-bisphosphate phosphatase: NH8B_0850.
4. D-glycero-beta-D-manno-Heptose 1-phosphate <=> ADP-D-glycero-beta-D-manno-heptose. ATP + D-glycero-beta-D-manno-Heptose 1-phosphate <=> Diphosphate + ADP-D-glycero-beta-D-manno-heptose (R05644, EC 2.7.7.70). Catalysed by D-glycero-beta-D-manno-heptose 1-phosphate adenylyltransferase: NH8B_3926.
5. ADP-D-glycero-beta-D-manno-heptose <=> ADP-L-glycero-beta-D-manno-heptose (R05176, EC 5.1.3.20). Catalysed by ADP-L-glycero-D-manno-heptose 6-epimerase: NH8B_3218.

[Tyrosine degradation, tyrosine => homogentisate (module M00044, complete in this genome)]
1. L-Tyrosine <=> 3-(4-Hydroxyphenyl)pyruvate. L-Tyrosine + 2-Oxoglutarate <=> 3-(4-Hydroxyphenyl)pyruvate + L-Glutamate (R00734, EC 2.6.1.57, 2.6.1.9). Catalysed by histidinol-phosphate aminotransferase: NH8B_3762, NH8B_3832, NH8B_4017; aromatic-amino-acid transaminase: NH8B_1478, NH8B_2658.
2. 3-(4-Hydroxyphenyl)pyruvate <=> Homogentisate. 3-(4-Hydroxyphenyl)pyruvate + Oxygen <=> Homogentisate + CO2 (R02521, EC 1.13.11.27). Catalysed by 4-hydroxyphenylpyruvate dioxygenase: NH8B_0638, NH8B_2536.
3. Homogentisate <=> 4-Maleylacetoacetate. Homogentisate + Oxygen <=> 4-Maleylacetoacetate (R02519, EC 1.13.11.5). Catalysed by homogentisate 1,2-dioxygenase: NH8B_0639.
4. 4-Maleylacetoacetate <=> 4-Fumarylacetoacetate (R03181, EC 5.2.1.2). Catalysed by maleylacetoacetate isomerase: NH8B_0641.
5. 4-Fumarylacetoacetate <=> Acetoacetate + Fumarate. Acetoacetate + Fumarate <=> 4-Fumarylacetoacetate + H2O (R01364, EC 3.7.1.2). Catalysed by fumarylacetoacetate (FAA) hydrolase: NH8B_0640.

[Histidine degradation, histidine => N-formiminoglutamate => glutamate (module M00045, complete in this genome)]
1. L-Histidine <=> Urocanate. L-Histidine <=> Urocanate + Ammonia (R01168, EC 4.3.1.3). Catalysed by histidine ammonia-lyase: NH8B_4085.
2. Urocanate <=> 4-Imidazolone-5-propanoate. 4-Imidazolone-5-propanoate <=> Urocanate + H2O (R02914, EC 4.2.1.49). Catalysed by urocanate hydratase: NH8B_4084.
3. 4-Imidazolone-5-propanoate <=> N-Formimino-L-glutamate. 4-Imidazolone-5-propanoate + H2O <=> N-Formimino-L-glutamate (R02288, EC 3.5.2.7). Catalysed by imidazolonepropionase: NH8B_4083.
4. N-Formimino-L-glutamate <=> N-Formyl-L-glutamate. N-Formimino-L-glutamate + H2O <=> N-Formyl-L-glutamate + Ammonia (R02286, EC 3.5.3.13). Catalysed by formimidoylglutamate deiminase: NH8B_3769.
5. N-Formyl-L-glutamate <=> L-Glutamate. N-Formyl-L-glutamate + H2O <=> Formate + L-Glutamate (R00525, EC 3.5.1.68). Catalysed by N-formylglutamate deformylase: NH8B_3768.

[NAD biosynthesis, aspartate => quinolinate => NAD (module M00115, complete in this genome)]
1. L-Aspartate <=> Iminoaspartate. L-Aspartate + Oxygen <=> Iminoaspartate + Hydrogen peroxide (R00481, EC 1.4.3.16). Catalysed by L-aspartate oxidase: NH8B_3044.
2. Iminoaspartate <=> Quinolinate. Quinolinate + 2 H2O + Orthophosphate <=> Iminoaspartate + Glycerone phosphate (R04292, EC 2.5.1.72). Catalysed by quinolinate synthase: NH8B_0668.
3. Quinolinate <=> Nicotinate D-ribonucleotide. Nicotinate D-ribonucleotide + Diphosphate + CO2 <=> Quinolinate + 5-Phospho-alpha-D-ribose 1-diphosphate (R03348, EC 2.4.2.19). Catalysed by nicotinate-nucleotide pyrophosphorylase (carboxylating): NH8B_3020.
4. Nicotinate D-ribonucleotide <=> Deamino-NAD+. ATP + Nicotinate D-ribonucleotide <=> Diphosphate + Deamino-NAD+ (R03005, EC 2.7.7.18). Catalysed by nicotinate-nucleotide adenylyltransferase: NH8B_3897.
5. Deamino-NAD+ <=> NAD+. ATP + Deamino-NAD+ + L-Glutamine + H2O <=> AMP + Diphosphate + NAD+ + L-Glutamate (R00257, EC 6.3.5.1). Catalysed by NAD+ synthase (glutamine-hydrolysing): NH8B_1329.

[Pentose phosphate pathway, non-oxidative phase, fructose-6P => ribose-5P (module M00007, complete in this genome)]
1. D-Fructose 6-phosphate + D-Glyceraldehyde 3-phosphate <=> D-Erythrose 4-phosphate + D-Xylulose 5-phosphate (R01067, EC 2.2.1.1). Catalysed by transketolase: NH8B_2710, NH8B_2711, NH8B_3984.
2. D-Erythrose 4-phosphate + D-Fructose 6-phosphate <=> Sedoheptulose 7-phosphate + D-Glyceraldehyde 3-phosphate. Sedoheptulose 7-phosphate + D-Glyceraldehyde 3-phosphate <=> D-Erythrose 4-phosphate + D-Fructose 6-phosphate (R08575, EC 2.2.1.2). Catalysed by transaldolase: NH8B_3861.
3. Sedoheptulose 7-phosphate + D-Glyceraldehyde 3-phosphate <=> D-Ribose 5-phosphate + D-Xylulose 5-phosphate (R01641, EC 2.2.1.1). Catalysed by transketolase: NH8B_2710, NH8B_2711, NH8B_3984.
4. D-Xylulose 5-phosphate <=> D-Ribulose 5-phosphate. D-Ribulose 5-phosphate <=> D-Xylulose 5-phosphate (R01529, EC 5.1.3.1). Catalysed by ribulose-phosphate 3-epimerase: NH8B_2579.
5. D-Ribulose 5-phosphate <=> D-Ribose 5-phosphate. D-Ribose 5-phosphate <=> D-Ribulose 5-phosphate (R01056, EC 5.3.1.6). Catalysed by ribose 5-phosphate isomerase A: NH8B_1084.

[Coenzyme A biosynthesis, pantothenate => CoA (module M00120, complete in this genome)]
1. Pantothenate <=> D-4'-Phosphopantothenate. ATP + Pantothenate <=> ADP + D-4'-Phosphopantothenate (R03018, EC 2.7.1.33). Catalysed by type III pantothenate kinase: NH8B_3924.
2. D-4'-Phosphopantothenate <=> (R)-4'-Phosphopantothenoyl-L-cysteine. CTP + D-4'-Phosphopantothenate + L-Cysteine <=> CMP + Diphosphate + (R)-4'-Phosphopantothenoyl-L-cysteine (R04231, EC 6.3.2.5). Catalysed by phosphopantothenoylcysteine decarboxylase / phosphopantothenate---cysteine ligase: NH8B_3104.
3. (R)-4'-Phosphopantothenoyl-L-cysteine <=> Pantetheine 4'-phosphate. (R)-4'-Phosphopantothenoyl-L-cysteine <=> Pantetheine 4'-phosphate + CO2 (R03269, EC 4.1.1.36). Catalysed by phosphopantothenoylcysteine decarboxylase / phosphopantothenate---cysteine ligase: NH8B_3104.
4. Pantetheine 4'-phosphate <=> Dephospho-CoA. ATP + Pantetheine 4'-phosphate <=> Diphosphate + Dephospho-CoA (R03035, EC 2.7.7.3). Catalysed by pantetheine-phosphate adenylyltransferase: NH8B_3415.
5. Dephospho-CoA <=> CoA. ATP + Dephospho-CoA <=> ADP + CoA (R00130, EC 2.7.1.24). Catalysed by dephospho-CoA kinase: NH8B_3510.

[Biotin biosynthesis, pimeloyl-ACP/CoA => biotin (module M00123, complete in this genome)]
1. Pimeloyl-[acyl-carrier protein] <=> 8-Amino-7-oxononanoate. Pimeloyl-[acyl-carrier protein] + L-Alanine <=> 8-Amino-7-oxononanoate + Acyl-carrier protein + CO2 (R10124, EC 2.3.1.47). Catalysed by 8-amino-7-oxononanoate synthase: NH8B_0139.
2. New starting compound: Pimeloyl-CoA <=> 8-Amino-7-oxononanoate. Pimeloyl-CoA + L-Alanine <=> 8-Amino-7-oxononanoate + CoA + CO2 (R03210, EC 2.3.1.47). Catalysed by 8-amino-7-oxononanoate synthase: NH8B_0139.
3. 8-Amino-7-oxononanoate <=> 7,8-Diaminononanoate. S-Adenosyl-L-methionine + 8-Amino-7-oxononanoate <=> S-Adenosyl-4-methylthio-2-oxobutanoate + 7,8-Diaminononanoate (R03231, EC 2.6.1.62). Catalysed by adenosylmethionine---8-amino-7-oxononanoate aminotransferase: NH8B_0328.
4. 7,8-Diaminononanoate <=> Dethiobiotin. ATP + 7,8-Diaminononanoate + CO2 <=> ADP + Orthophosphate + Dethiobiotin (R03182, EC 6.3.3.3). Catalysed by dethiobiotin synthetase: NH8B_3847.
5. Dethiobiotin <=> Biotin. Dethiobiotin + Sulfur donor + 2 S-Adenosyl-L-methionine + 2 e- + 2 H+ <=> Biotin + 2 L-Methionine + 2 5'-Deoxyadenosine (R01078, EC 2.8.1.6). Catalysed by biotin synthase: bioB (NH8B_0138).

[Denitrification, nitrate => nitrogen (module M00529, complete in this genome)]
1. Nitrate <=> Nitrite. Nitrite + Acceptor + H2O <=> Nitrate + Reduced acceptor (R00798, EC 1.7.99.-). Catalysed by nitrate reductase / nitrite oxidoreductase, alpha subunit: narG (NH8B_1435), narG (NH8B_2691); nitrate reductase / nitrite oxidoreductase, beta subunit: narH (NH8B_1436), narH (NH8B_2690); assimilatory nitrate reductase catalytic subunit: NH8B_1475; nitrate reductase gamma subunit: narI (NH8B_1438), narI (NH8B_2688).
2. Nitrite <=> Nitric oxide. Nitric oxide + H2O + Ferricytochrome c <=> Nitrite + Ferrocytochrome c + H+ (R00783, EC 1.7.2.1). Catalysed by nitrite reductase (NO-forming) / hydroxylamine reductase: nirS (NH8B_1422). Alternatively: Nitric oxide + H2O + Oxidized azurin <=> Nitrite + Reduced azurin + H+ (R00785, EC 1.7.2.1). Catalysed by nitrite reductase (NO-forming) / hydroxylamine reductase: nirS.
3. Nitric oxide <=> Nitrous oxide. 2 Nitric oxide + 2 Ferrocytochrome c + 2 H+ <=> Nitrous oxide + 2 Ferricytochrome c + H2O (R00294, EC 1.7.2.5). Catalysed by nitric oxide reductase subunit C: norC (NH8B_1415); nitric oxide reductase subunit B: norB (NH8B_1416).
4. Nitrous oxide <=> Nitrogen. Nitrogen + 2 Ferricytochrome c + H2O <=> Nitrous oxide + 2 Ferrocytochrome c + 2 H+ (R02804, EC 1.7.2.4). Catalysed by nitrous-oxide reductase: nosZ (NH8B_3640).

[Arginine succinyltransferase pathway, arginine => glutamate (module M00879, complete in this genome)]
1. L-Arginine <=> N2-Succinyl-L-arginine. Succinyl-CoA + L-Arginine <=> CoA + N2-Succinyl-L-arginine (R00832, EC 2.3.1.109). Catalysed by arginine N-succinyltransferase: NH8B_2143, NH8B_2144, NH8B_2841, NH8B_2842.
2. N2-Succinyl-L-arginine <=> N2-Succinyl-L-ornithine. N2-Succinyl-L-arginine + 2 H2O <=> N2-Succinyl-L-ornithine + CO2 + 2 Ammonia (R04189, EC 3.5.3.23). Catalysed by succinylarginine dihydrolase: NH8B_2839.
3. N2-Succinyl-L-ornithine <=> N-Succinyl-L-glutamate 5-semialdehyde. N2-Succinyl-L-ornithine + 2-Oxoglutarate <=> N-Succinyl-L-glutamate 5-semialdehyde + L-Glutamate (R04217, EC 2.6.1.81). Catalysed by succinylornithine aminotransferase: NH8B_2142, NH8B_2843.
4. N-Succinyl-L-glutamate 5-semialdehyde <=> N-Succinyl-L-glutamate. N-Succinyl-L-glutamate 5-semialdehyde + NAD+ + H2O <=> N-Succinyl-L-glutamate + NADH + H+ (R05049, EC 1.2.1.71). Catalysed by succinylglutamic semialdehyde dehydrogenase: NH8B_2145, NH8B_2840.
5. N-Succinyl-L-glutamate <=> L-Glutamate. N-Succinyl-L-glutamate + H2O <=> L-Glutamate + Succinate (R00411, EC 3.5.1.96). Catalysed by succinylglutamate desuccinylase: NH8B_1539.

[Molybdenum cofactor biosynthesis, GTP => molybdenum cofactor (module M00880, complete in this genome)]
1. GTP <=> (8S)-3',8-Cyclo-7,8-dihydroguanosine 5'-triphosphate. GTP + S-Adenosyl-L-methionine + Reduced acceptor <=> (8S)-3',8-Cyclo-7,8-dihydroguanosine 5'-triphosphate + 5'-Deoxyadenosine + L-Methionine + Acceptor (R09394, EC 4.1.99.22). Catalysed by GTP 3',8-cyclase: moaA (NH8B_1441).
2. (8S)-3',8-Cyclo-7,8-dihydroguanosine 5'-triphosphate <=> Precursor Z. (8S)-3',8-Cyclo-7,8-dihydroguanosine 5'-triphosphate + H2O <=> Precursor Z + Diphosphate (R11372, EC 4.6.1.17). Catalysed by cyclic pyranopterin monophosphate synthase: moaC (NH8B_0180).
3. Precursor Z <=> Molybdopterin. Precursor Z + 2 Thiocarboxy-[sulfur-carrier protein] <=> Molybdopterin + 2 Sulfur-carrier protein (R09395, EC 2.8.1.12). Catalysed by molybdopterin synthase catalytic subunit: moaE (NH8B_3996).
4. Molybdopterin <=> Adenylated molybdopterin. ATP + Molybdopterin <=> Diphosphate + Adenylated molybdopterin (R09726, EC 2.7.7.75). Catalysed by molybdopterin adenylyltransferase: mogA (NH8B_2626).
5. Adenylated molybdopterin <=> Molybdoenzyme molybdenum cofactor. Adenylated molybdopterin + Molybdate <=> Molybdoenzyme molybdenum cofactor + AMP + H2O (R09735, EC 2.10.1.1). Catalysed by molybdopterin molybdotransferase: moeA (NH8B_2551).

[Methionine degradation (module M00035, complete in this genome)]
1. L-Methionine <=> S-Adenosyl-L-methionine. Orthophosphate + Diphosphate + S-Adenosyl-L-methionine <=> ATP + L-Methionine + H2O (R00177, EC 2.5.1.6). Catalysed by S-adenosylmethionine synthetase: NH8B_0632.
2. S-Adenosyl-L-methionine <=> S-Adenosyl-L-homocysteine. S-Adenosyl-L-methionine + DNA cytosine <=> S-Adenosyl-L-homocysteine + 5-Methylcytosine in DNA (R04858, EC 2.1.1.37). Catalysed by DNA (cytosine-5)-methyltransferase 1: NH8B_0011, NH8B_0946, NH8B_1674, NH8B_2105.
3. S-Adenosyl-L-homocysteine <=> L-Homocysteine. S-Adenosyl-L-homocysteine + H2O <=> Adenosine + L-Homocysteine (R00192, EC 3.13.2.1). Catalysed by adenosylhomocysteinase: NH8B_0633.
4. L-Serine + L-Homocysteine <=> L-Cystathionine. L-Serine + L-Homocysteine <=> L-Cystathionine + H2O (R01290, EC 4.2.1.22). Catalysed by cystathionine beta-synthase: NH8B_0056.

[Adenine ribonucleotide biosynthesis, IMP => ADP,ATP (module M00049, complete in this genome)]
1. IMP <=> N6-(1,2-Dicarboxyethyl)-AMP. GTP + IMP + L-Aspartate <=> GDP + Orthophosphate + N6-(1,2-Dicarboxyethyl)-AMP (R01135, EC 6.3.4.4). Catalysed by adenylosuccinate synthase: NH8B_3147.
2. N6-(1,2-Dicarboxyethyl)-AMP <=> AMP. N6-(1,2-Dicarboxyethyl)-AMP <=> Fumarate + AMP (R01083, EC 4.3.2.2). Catalysed by adenylosuccinate lyase: NH8B_3520.
3. AMP <=> ADP. ATP + AMP <=> 2 ADP (R00127, EC 2.7.4.3). Catalysed by adenylate kinase: NH8B_3341.
4. ADP <=> ATP. ATP + NDP <=> ADP + Nucleoside triphosphate (R00331, EC 2.7.4.6). Catalysed by nucleoside-diphosphate kinase: NH8B_3161.

[CMP-KDO biosynthesis, ribulose-5P => CMP-KDO (module M00063, complete in this genome)]
1. D-Ribulose 5-phosphate <=> D-Arabinose 5-phosphate. D-Arabinose 5-phosphate <=> D-Ribulose 5-phosphate (R01530, EC 5.3.1.13). Catalysed by arabinose-5-phosphate isomerase: NH8B_3324.
2. D-Arabinose 5-phosphate <=> 3-Deoxy-D-manno-octulosonate 8-phosphate. 3-Deoxy-D-manno-octulosonate 8-phosphate + Orthophosphate <=> Phosphoenolpyruvate + D-Arabinose 5-phosphate + H2O (R03254, EC 2.5.1.55). Catalysed by 2-dehydro-3-deoxyphosphooctonate aldolase (KDO 8-P synthase): NH8B_0932.
3. 3-Deoxy-D-manno-octulosonate 8-phosphate <=> 3-Deoxy-D-manno-octulosonate. 3-Deoxy-D-manno-octulosonate 8-phosphate + H2O <=> 3-Deoxy-D-manno-octulosonate + Orthophosphate (R03350, EC 3.1.3.45). Catalysed by 3-deoxy-D-manno-octulosonate 8-phosphate phosphatase (KDO 8-P phosphatase): NH8B_3325.
4. 3-Deoxy-D-manno-octulosonate <=> CMP-3-deoxy-D-manno-octulosonate. CTP + 3-Deoxy-D-manno-octulosonate <=> Diphosphate + CMP-3-deoxy-D-manno-octulosonate (R03351, EC 2.7.7.38). Catalysed by 3-deoxy-manno-octulosonate cytidylyltransferase (CMP-KDO synthetase): NH8B_3342.

[Entner-Doudoroff pathway, glucose-6P => glyceraldehyde-3P + pyruvate (module M00008, complete in this genome)]
1. beta-D-Glucose 6-phosphate <=> D-Glucono-1,5-lactone 6-phosphate. beta-D-Glucose 6-phosphate + NADP+ <=> D-Glucono-1,5-lactone 6-phosphate + NADPH + H+ (R02736, EC 1.1.1.363, 1.1.1.49). Catalysed by glucose-6-phosphate 1-dehydrogenase: zwf (NH8B_0115).
2. D-Glucono-1,5-lactone 6-phosphate <=> 6-Phospho-D-gluconate. D-Glucono-1,5-lactone 6-phosphate + H2O <=> 6-Phospho-D-gluconate (R02035, EC 3.1.1.31). Catalysed by 6-phosphogluconolactonase: NH8B_0116.
3. 6-Phospho-D-gluconate <=> 2-Dehydro-3-deoxy-6-phospho-D-gluconate. 6-Phospho-D-gluconate <=> 2-Dehydro-3-deoxy-6-phospho-D-gluconate + H2O (R02036, EC 4.2.1.12). Catalysed by phosphogluconate dehydratase: NH8B_0114.
4. 2-Dehydro-3-deoxy-6-phospho-D-gluconate <=> D-Glyceraldehyde 3-phosphate + Pyruvate (R05605, EC 4.1.2.14). Catalysed by 2-dehydro-3-deoxyphosphogluconate aldolase / (4S)-4-hydroxy-2-oxoglutarate aldolase: NH8B_0113.

[Assimilatory sulfate reduction, sulfate => H2S (module M00176, complete in this genome)]
1. Sulfate <=> Adenylyl sulfate. ATP + Sulfate <=> Diphosphate + Adenylyl sulfate (R00529, EC 2.7.7.4). Catalysed by sulfate adenylyltransferase subunit 1: NH8B_2823; sulfate adenylyltransferase subunit 2: NH8B_2824.
2. Adenylyl sulfate <=> 3'-Phosphoadenylyl sulfate. ATP + Adenylyl sulfate <=> ADP + 3'-Phosphoadenylyl sulfate (R00509, EC 2.7.1.25). Catalysed by adenylylsulfate kinase: NH8B_0878.
3. 3'-Phosphoadenylyl sulfate <=> Sulfite. Thioredoxin + 3'-Phosphoadenylyl sulfate <=> Thioredoxin disulfide + Sulfite + Adenosine 3',5'-bisphosphate (R02021, EC 1.8.4.8). Catalysed by phosphoadenosine phosphosulfate reductase: NH8B_0816.
4. Sulfite <=> Hydrogen sulfide. Hydrogen sulfide + 3 NADP+ + 3 H2O <=> Sulfite + 3 NADPH + 3 H+ (R00858, EC 1.8.1.2). Catalysed by sulfite reductase (NADPH) flavoprotein alpha-component: NH8B_2795; sulfite reductase (NADPH) hemoprotein beta-component: NH8B_0817.

[Glycine cleavage system (module M00621, complete in this genome)]
1. Glycine + Lipoylprotein <=> [Protein]-S8-aminomethyldihydrolipoyllysine + CO2 (R03425, EC 1.4.4.2). Catalysed by glycine cleavage system P protein (glycine dehydrogenase): gcvP (NH8B_2219), gcvP (NH8B_3254).
2. [Protein]-S8-aminomethyldihydrolipoyllysine + Tetrahydrofolate <=> Dihydrolipoylprotein + 5,10-Methylenetetrahydrofolate + Ammonia (R04125, EC 2.1.2.10). Catalysed by glycine cleavage system T protein (aminomethyltransferase): gcvT (NH8B_2217), gcvT (NH8B_3256).
3. Dihydrolipoylprotein <=> Lipoylprotein. Dihydrolipoylprotein + NAD+ <=> Lipoylprotein + NADH + H+ (R03815, EC 1.8.1.4). Catalysed by dihydrolipoyl dehydrogenase: NH8B_1014, NH8B_2292, NH8B_3878.
4. From the substrate of step 2: Glycine + Tetrahydrofolate <=> Ammonia + 5,10-Methylenetetrahydrofolate. Glycine + Tetrahydrofolate + NAD+ <=> 5,10-Methylenetetrahydrofolate + Ammonia + CO2 + NADH + H+ (R01221, EC 1.4.1.27). Catalysed by glycine cleavage system P protein (glycine dehydrogenase): gcvP; dihydrolipoyl dehydrogenase: NH8B_1014, NH8B_2292, NH8B_3878; glycine cleavage system T protein (aminomethyltransferase): gcvT; glycine cleavage system H protein: NH8B_2220, NH8B_3255.

[Catechol ortho-cleavage, catechol => 3-oxoadipate (module M00568, complete in this genome)]
1. Catechol <=> cis,cis-Muconate. Catechol + Oxygen <=> cis,cis-Muconate (R00817, EC 1.13.11.1). Catalysed by catechol 1,2-dioxygenase: NH8B_0404, NH8B_1749.
2. cis,cis-Muconate <=> (S)-5-Oxo-2,5-dihydrofuran-2-acetate (R06989, EC 5.5.1.1). Catalysed by muconate cycloisomerase: NH8B_0402, NH8B_1747.
3. (S)-5-Oxo-2,5-dihydrofuran-2-acetate <=> 2-Oxo-2,3-dihydrofuran-5-acetate (R06990, EC 5.3.3.4). Catalysed by muconolactone D-isomerase: NH8B_0403, NH8B_1748.
4. 2-Oxo-2,3-dihydrofuran-5-acetate <=> 3-Oxoadipate. 2-Oxo-2,3-dihydrofuran-5-acetate + H2O <=> 3-Oxoadipate (R02991, EC 3.1.1.24). Catalysed by 3-oxoadipate enol-lactonase: NH8B_1541, NH8B_2496.

[Leucine biosynthesis, 2-oxoisovalerate => 2-oxoisocaproate (module M00432, complete in this genome)]
1. 3-Methyl-2-oxobutanoic acid + Acetyl-CoA <=> alpha-Isopropylmalate. alpha-Isopropylmalate + CoA <=> Acetyl-CoA + 3-Methyl-2-oxobutanoic acid + H2O (R01213, EC 2.3.3.13). Catalysed by 2-isopropylmalate synthase: NH8B_3848.
2. alpha-Isopropylmalate => (2R,3S)-3-Isopropylmalate. alpha-Isopropylmalate <=> 2-Isopropylmaleate + H2O (R03968, EC 4.2.1.33). Catalysed by 3-isopropylmalate/(R)-2-methylmalate dehydratase large subunit: NH8B_1490; 3-isopropylmalate/(R)-2-methylmalate dehydratase small subunit: NH8B_1492. Then: (2R,3S)-3-Isopropylmalate <=> 2-Isopropylmaleate + H2O (R04001, EC 4.2.1.33). Catalysed by 3-isopropylmalate/(R)-2-methylmalate dehydratase large subunit: NH8B_1490; 3-isopropylmalate/(R)-2-methylmalate dehydratase small subunit: NH8B_1492.
3. (2R,3S)-3-Isopropylmalate <=> 4-Methyl-2-oxopentanoate. (2R,3S)-3-Isopropylmalate + NAD+ <=> (2S)-2-Isopropyl-3-oxosuccinate + NADH + H+ (R04426, EC 1.1.1.85). Catalysed by 3-isopropylmalate dehydrogenase: NH8B_1493. Then: 4-Methyl-2-oxopentanoate + CO2 <=> (2S)-2-Isopropyl-3-oxosuccinate (R01652). Non-enzymatic.

[Fatty acid biosynthesis, initiation (module M00082, complete in this genome)]
1. Acetyl-CoA <=> Malonyl-CoA. ATP + Acetyl-CoA + HCO3- <=> ADP + Orthophosphate + Malonyl-CoA (R00742, EC 6.4.1.2). Catalysed by acetyl-CoA carboxylase, biotin carboxylase subunit: NH8B_3391, NH8B_3894; acetyl-CoA carboxylase carboxyl transferase subunit alpha: accA (NH8B_2608); acetyl-CoA carboxylase carboxyl transferase subunit beta: accD (NH8B_1503); acetyl-CoA carboxylase biotin carboxyl carrier protein: NH8B_3390, NH8B_3893.
2. Malonyl-CoA <=> Malonyl-[acyl-carrier protein]. Malonyl-CoA + Acyl-carrier protein <=> CoA + Malonyl-[acyl-carrier protein] (R01626, EC 2.3.1.39). Catalysed by [acyl-carrier-protein] S-malonyltransferase: NH8B_3238.
3. From the substrate of step 1: Acetyl-CoA <=> Acetyl-[acyl-carrier protein]. Reaction R01624. No gene is listed for this step.
4. Acetyl-[acyl-carrier protein] + Malonyl-[acyl-carrier protein] <=> Acetoacetyl-[acp]. Reaction R04355 (fabB, fabF), as in step 1 of module M00083.
Alternative to steps 3-4: Acetyl-CoA + Malonyl-[acyl-carrier protein] <=> Acetoacetyl-[acp]. Acetyl-CoA + Malonyl-[acyl-carrier protein] <=> Acetoacetyl-[acp] + CoA + CO2 (R10707, EC 2.3.1.180). Catalysed by 3-oxoacyl-[acyl-carrier-protein] synthase III: fabH (NH8B_3239).

[dTDP-L-Rha biosynthesis, Glc-1P => dTDP-L-Rha (module M00793, complete in this genome)]
1. D-Glucose 1-phosphate <=> dTDP-glucose. dTTP + D-Glucose 1-phosphate <=> Diphosphate + dTDP-glucose (R02328, EC 2.7.7.24). Catalysed by glucose-1-phosphate thymidylyltransferase: rfbA (NH8B_1217), rfbA (NH8B_3540).
2. dTDP-glucose <=> dTDP-4-oxo-6-deoxy-D-glucose. dTDP-glucose <=> dTDP-4-oxo-6-deoxy-D-glucose + H2O (R06513, EC 4.2.1.46). Catalysed by dTDP-glucose 4,6-dehydratase: NH8B_1215, NH8B_3538.
3. dTDP-4-oxo-6-deoxy-D-glucose <=> dTDP-4-dehydro-beta-L-rhamnose (R06514, EC 5.1.3.13). Catalysed by dTDP-4-dehydrorhamnose 3,5-epimerase: NH8B_1218, NH8B_3541.
4. dTDP-4-dehydro-beta-L-rhamnose <=> dTDP-L-rhamnose. dTDP-L-rhamnose + NADP+ <=> dTDP-4-dehydro-beta-L-rhamnose + NADPH + H+ (R02777, EC 1.1.1.133). Catalysed by dTDP-4-dehydrorhamnose reductase: NH8B_1216, NH8B_3539.

[Lipoic acid biosynthesis, plants and bacteria, octanoyl-ACP => dihydrolipoyl-E2/H (module M00881, complete in this genome)]
1. Octanoyl-[acp] <=> [Lipoyl-carrier protein E2]-N6-octanoyl-L-lysine. Octanoyl-[acp] + Lipoyl-carrier protein E2 <=> [Lipoyl-carrier protein E2]-N6-octanoyl-L-lysine + Acyl-carrier protein (R12427, EC 2.3.1.181). Catalysed by lipoyl(octanoyl) transferase: NH8B_1697.
2. [Lipoyl-carrier protein E2]-N6-octanoyl-L-lysine <=> Enzyme N6-(dihydrolipoyl)lysine. [Lipoyl-carrier protein E2]-N6-octanoyl-L-lysine + [Fe-S] cluster scaffold protein carrying a [4Fe-4S]2+ cluster + 2 S-Adenosyl-L-methionine + 2 Reduced [2Fe-2S] ferredoxin + 8 H+ <=> Enzyme N6-(dihydrolipoyl)lysine + [Fe-S] cluster scaffold protein + 2 Hydrogen sulfide + 4 Fe2+ + 2 L-Methionine + 2 5'-Deoxyadenosine + 2 Oxidized [2Fe-2S] ferredoxin (R12423, EC 2.8.1.8). Catalysed by lipoyl synthase: NH8B_1698, NH8B_2216.
3. From the substrate of step 1: Octanoyl-[acp] <=> [Glycine cleavage system H]-N6-octanoyl-L-lysine. Octanoyl-[acp] + Glycine cleavage system H <=> [Glycine cleavage system H]-N6-octanoyl-L-lysine + Acyl-carrier protein (R12428, EC 2.3.1.181). Catalysed by lipoyl(octanoyl) transferase: NH8B_1697.
4. [Glycine cleavage system H]-N6-octanoyl-L-lysine <=> Dihydrolipoylprotein. [Glycine cleavage system H]-N6-octanoyl-L-lysine + [Fe-S] cluster scaffold protein carrying a [4Fe-4S]2+ cluster + 2 S-Adenosyl-L-methionine + 2 Reduced [2Fe-2S] ferredoxin + 8 H+ <=> Dihydrolipoylprotein + [Fe-S] cluster scaffold protein + 2 Hydrogen sulfide + 4 Fe2+ + 2 L-Methionine + 2 5'-Deoxyadenosine + 2 Oxidized [2Fe-2S] ferredoxin (R12424, EC 2.8.1.8). Catalysed by lipoyl synthase: NH8B_1698, NH8B_2216.

[Guanine ribonucleotide degradation, GMP => Urate (module M00959, complete in this genome)]
1. GMP <=> Guanosine. GMP + H2O <=> Guanosine + Orthophosphate (R01227, EC 3.1.3.5). Catalysed by 5'/3'-nucleotidase: surE.
2. Guanosine <=> Guanine. Guanosine + Orthophosphate <=> Guanine + alpha-D-Ribose 1-phosphate (R02147, EC 2.4.2.1). Catalysed by purine-nucleoside/S-methyl-5'-thioadenosine phosphorylase / adenosine deaminase: NH8B_1921; purine/pyrimidine-nucleoside phosphorylase: NH8B_1808.
3. Guanine <=> Xanthine. Guanine + H2O <=> Xanthine + Ammonia (R01676, EC 3.5.4.3). Catalysed by guanine deaminase: NH8B_3855.
4. Xanthine <=> Urate. Reaction R02103 (xdhA, xdhB), as in step 7 of module M00958.

[UDP-MurNAc biosynthesis, anhMurNAc => UDP-MurNAc (module M00996, complete in this genome)]
1. 1,6-Anhydro-N-acetyl-beta-muramate <=> N-Acetylmuramic acid 6-phosphate. ATP + 1,6-Anhydro-N-acetyl-beta-muramate + H2O <=> ADP + N-Acetylmuramic acid 6-phosphate (R12755, EC 2.7.1.170). Catalysed by anhydro-N-acetylmuramic acid kinase: NH8B_2248.
2. N-Acetylmuramic acid 6-phosphate <=> N-Acetylmuramate. N-Acetylmuramic acid 6-phosphate + H2O <=> N-Acetylmuramate + Orthophosphate (R11785, EC 3.1.3.105). Catalysed by N-acetyl-D-muramate 6-phosphate phosphatase: NH8B_1693.
3. N-Acetylmuramate <=> N-Acetylmuramic acid alpha-1-phosphate. N-Acetylmuramate + ATP <=> N-Acetylmuramic acid alpha-1-phosphate + ADP (R11024, EC 2.7.1.221). Catalysed by N-acetylmuramate 1-kinase: NH8B_0316.
4. N-Acetylmuramic acid alpha-1-phosphate <=> UDP-N-acetylmuramate. N-Acetylmuramic acid alpha-1-phosphate + UTP <=> UDP-N-acetylmuramate + Diphosphate (R11025, EC 2.7.7.99). Catalysed by N-acetyl-alpha-D-muramate 1-phosphate uridylyltransferase: NH8B_0317.

[Serine biosynthesis, glycerate-3P => serine (module M00020, complete in this genome)]
1. 3-Phospho-D-glycerate <=> 3-Phosphonooxypyruvate. 3-Phospho-D-glycerate + NAD+ <=> 3-Phosphonooxypyruvate + NADH + H+ (R01513, EC 1.1.1.95). Catalysed by D-3-phosphoglycerate dehydrogenase / 2-oxoglutarate reductase: NH8B_1504, NH8B_2506.
2. 3-Phosphonooxypyruvate <=> O-Phospho-L-serine. O-Phospho-L-serine + 2-Oxoglutarate <=> 3-Phosphonooxypyruvate + L-Glutamate (R04173, EC 2.6.1.52). Catalysed by phosphoserine aminotransferase: NH8B_2231, NH8B_4038.
3. O-Phospho-L-serine <=> L-Serine. O-Phospho-L-serine + H2O <=> L-Serine + Orthophosphate (R00582, EC 3.1.3.3). Catalysed by phosphoserine phosphatase: NH8B_0861.

[Phenylalanine biosynthesis, chorismate => phenylpyruvate => phenylalanine (module M00024, complete in this genome)]
1. Chorismate <=> Prephenate (R01715, EC 5.4.99.5). Catalysed by chorismate mutase / prephenate dehydratase: pheA1 (NH8B_2234).
2. Prephenate <=> Phenylpyruvate. Prephenate <=> Phenylpyruvate + H2O + CO2 (R01373, EC 4.2.1.51). Catalysed by chorismate mutase / prephenate dehydratase: pheA1.
